B_wexlerae (DriesClose/Validation-PaRMMoSaHN): glutathione-glutaredoxin redox reactions
Organism: an organism or community that the file does not name
3 reactions.

- 2 GSH + Insulin <=> Oxidized glutathione + Insulin dithiol in the cytosol. Glutathione:protein-disulfide oxidoreductase (EC 1.8.4.2), no gene assigned.
- Oxidized glutathione + Protein dithiol <=> 2 GSH + Protein disulfide in the cytosol. Glutathione:protein-disulfide oxidoreductase (EC 1.8.4.2), no gene assigned. KEGG R03915; MetaNetX MNXR100445.
- 2 GSH + glutaredoxin (oxidized) <=> Oxidized glutathione + glutaredoxin (reduced) in the cytosol. glutaredoxin reductase (EC 1.8.4.2), no gene assigned.